One subsystem of BPE_RA3 (Devlin-Moyer/macaw), a genome-scale metabolic model of an organism or community that the file does not name: 14 reactions and 10 genes.

1. CTP: 2-C-Methyl-D-erythritol 4-phosphate cytidylyltransferase, EC 2.7.7.60
   CTP + 2-C-Methyl-D-erythritol 4-phosphate <-> Diphosphate + 4-(Cytidine 5'-diphospho)-2-C-methyl-D-erythritol  (system)
   Genes: BP0865 or BP0866

2. ATP:4-(Cytidine 5'-diphospho)-2-C-methyl-D-erythritol 2-phosphotransferase, EC 2.7.1.148
   ATP + 4-(Cytidine 5'-diphospho)-2-C-methyl-D-erythritol <-> ADP + 2-Phospho-4-(cytidine 5'-diphospho)-2-C-methyl-D-erythritol  (system)
   Genes: BP3126

3. 2-Phospho-4-(cytidine 5'-diphospho)-2-C-methyl-D-erythritol CMP-lyase (cyclizing), EC 4.6.1.12
   2-Phospho-4-(cytidine 5'-diphospho)-2-C-methyl-D-erythritol <-> CMP + 2-C-Methyl-D-erythritol 2,4-cyclodiphosphate  (system)
   Genes: BP0865 or BP0866

4. (E)-4-hydroxy-3-methylbut-2-en-1-yl-diphosphate:oxidized ferredoxin oxidoreductase (hydrating), EC 1.17.7.1
   2 Reduced ferredoxin + 2-C-Methyl-D-erythritol 2,4-cyclodiphosphate <-> H2O + 2 Oxidized ferredoxin + 1-Hydroxy-2-methyl-2-butenyl 4-diphosphate  (system)
   Genes: BP2199

5. isopentenyl-diphosphate:ferredoxin oxidoreductase, EC 1.17.7.4
   2 H+ + 2 Reduced ferredoxin + 1-Hydroxy-2-methyl-2-butenyl 4-diphosphate <-> H2O + Isopentenyl diphosphate + 2 Oxidized ferredoxin  (system)
   Genes: BP1237

6. Dimethylallyl-diphosphate:isopentenyl-diphosphate dimethylallyltranstransferase, EC 2.5.1.1
   Isopentenyl diphosphate + Dimethylallyl diphosphate <-> Diphosphate + Geranyl diphosphate  (system)
   Genes: BP2799

7. Geranyl-diphosphate:isopentenyl-diphosphate geranyltrans-transferase, EC 2.5.1.10
   Isopentenyl diphosphate + Geranyl diphosphate <-> Diphosphate + trans,trans-Farnesyl diphosphate  (system)
   Genes: BP2799

8. trans,trans-Farnesyl-diphosphate:isopentenyl-diphosphate farnesyltranstransferase, EC 2.5.1.29
   Isopentenyl diphosphate + trans,trans-Farnesyl diphosphate <-> Diphosphate + Geranylgeranyl diphosphate  (system)
   Genes: BP2799

9. (2E,6E)-farnesyl-diphosphate:isopentenyl-diphosphate cistransferase (adding 8 isopentenyl units), EC 2.5.1.31
   8 Isopentenyl diphosphate + trans,trans-Farnesyl diphosphate <-> 8 Diphosphate + di-trans,poly-cis-Undecaprenyl diphosphate  (system)
   Genes: BP1423

10. (2E,6E)-farnesyl-diphosphate:isopentenyl-diphosphate farnesyltranstransferase (adding 5 isopentenyl units), EC 2.5.1.90
   5 Isopentenyl diphosphate + trans,trans-Farnesyl diphosphate <-> 5 Diphosphate + all-trans-Octaprenyl diphosphate  (system)
   Genes: BP0751

11. dimethylallyl diphosphate:ferredoxin oxidoreductase, EC 1.17.7.4
   H2O + 2 Oxidized ferredoxin + Dimethylallyl diphosphate <-> 2 H+ + 2 Reduced ferredoxin + 1-Hydroxy-2-methyl-2-butenyl 4-diphosphate  (system)
   Genes: BP1237

12. (E)-4-hydroxy-3-methylbut-2-en-1-yl-diphosphate:oxidized flavodoxin oxidoreductase, EC 1.17.7.3
   H2O + Oxidized flavodoxin + 1-Hydroxy-2-methyl-2-butenyl 4-diphosphate <-> Reduced flavodoxin + 2-C-Methyl-D-erythritol 2,4-cyclodiphosphate  (system)
   Genes: BP2199

13. 1-Deoxy-D-xylulose-5-phosphate isomeroreductase, EC 1.1.1.267
   NADP+ + 2-C-Methyl-D-erythritol 4-phosphate <-> NADPH + H+ + 1-Deoxy-D-xylulose 5-phosphate  (system)
   Genes: BP1425

14. CAAX protease, EC 3.4.22.-, 3.4.24.84
   H2O + S-Farnesyl protein <-> Peptide + Protein C-terminal S-farnesyl-L-cysteine  (system)
   Genes: BP2688

Genes: BP2799, BP0865, BP0866, BP3126, BP1425, BP1237, BP1423, BP2199, BP0751, BP2688

Subsystem: Terpenoid backbone biosynthesis